Pyrimidine catabolism in an organism or community that the file does not name
Subsystem of 43142 (SBRG/Pseudomonas_putida_GEMs), a genome-scale metabolic model of an organism or community that the file does not name. It holds 5 reactions and 4 genes.
The model file names no subsystems; reactions are grouped by the subsystem or pathway that their identifiers have in BiGG, VMH, KEGG or MetaCyc, so a group may be only a fragment of its pathway.

1. dihydropyrimidinase 5 6 dihydrouracil (DHPM1), EC 3.5.2.2
   5,6-dihydrouracil + H2O => N-Carbamoyl-beta-alanine + H+  (cytosol)
   Genes: PP_4036

2. b ureidopropionase (UPPN), EC 3.5.1.6
   N-Carbamoyl-beta-alanine + H2O + 2 H+ => Beta-Alanine + CO2 + Ammonium  (cytosol)
   Genes: PP_4034

3. dihydropyrimidinase dihydrothymine (DHPM2), EC 3.5.2.2
   5,6-Dihydrothymine + H2O => 3-Ureidoisobutyrate + H+  (cytosol)
   Genes: PP_4036

4. dihydrouracil dehydrogenase NADP (DURAD), EC 1.3.1.2
   5,6-dihydrouracil + NADP+ <=> H+ + NADPH + Uracil  (cytosol)
   Genes: PP_4038 and PP_4037

5. dihydrothymin dehydrogenase NADP (DURAD2), EC 1.3.1.2
   5,6-Dihydrothymine + NADP+ <=> H+ + NADPH + Thymine  (cytosol)
   Genes: PP_4038 and PP_4037

Genes: PP_4036, PP_4038, PP_4037, PP_4034